Monoterpenoid biosynthesis in Arabidopsis thaliana
Subsystem of AraRoot (ssbio/AraRoot), a genome-scale metabolic model of Arabidopsis thaliana. It holds 7 reactions and 3 genes.
The model file names no subsystems; reactions are grouped by the subsystem or pathway that their identifiers have in BiGG, VMH, KEGG or MetaCyc, so a group may be only a fragment of its pathway.

1. Geranyl-diphosphate pyrophosphate-lyase (cyclizing,
   H2O + Geranyldiphosphate -> PPi + Sabinene hydrate  (mitochondrion)

2. Geranyl-diphosphate pyrophosphate-lyase (cyclizing,
   H2O + Geranyldiphosphate -> PPi + Sabinene hydrate  (compartment p)

3. Geranyl-diphosphate pyrophosphate-lyase (cyclizing,
   H2O + Geranyldiphosphate -> PPi + Sabinene hydrate  (compartment x)

4. geranyldiphosphate diphosphate lyase (myrcene forming)
   Geranyldiphosphate -> PPi + Myrcene  (cytosol)
   Genes: TPS10 or AT3G25810

5. geranyldiphosphate diphosphate lyase (limonene forming)
   Geranyldiphosphate -> PPi + Limonene  (cytosol)

6. geranyldiphosphate diphosphate lyase (pinene forming)
   Geranyldiphosphate -> PPi + alpha-Pinene  (cytosol)
   Genes: TPS02

7. geranyldiphosphate diphosphate lyase (pinene forming)
   Geranyldiphosphate -> PPi + beta-Pinene  (cytosol)
   Genes: TPS02